One subsystem of KBase model GCF_000196135.1, a genome-scale metabolic model of Wolinella succinogenes DSM 1740: 20 reactions and 11 genes.
The model file names no subsystems; reactions are grouped by the subsystem or pathway that their identifiers have in BiGG, VMH, KEGG or MetaCyc, so a group may be only a fragment of its pathway.

1. Uroporphyrinogen I carboxy-lyase, EC 4.1.1.37
   4 H+ + UroporphyrinogenI ⇌ 4 CO2 + CoproporphyrinogenI  (cytosol)
   Genes: WS_RS01835

2. 5-aminolevulinate hydro-lyase (adding 5-aminolevulinate and cyclizing; porphobilinogen-forming), EC 4.2.1.24
   2 5-Aminolevulinate → 2 H2O + H+ + Porphobilinogen  (cytosol)
   Genes: WS_RS08560

3. porphobilinogen:(4-[2-carboxyethyl]-3-[carboxymethyl]pyrrol-2-yl)methyltransferase (hydrolysing), EC 2.5.1.61, 4.3.1.8
   H2O + 4 Porphobilinogen → 4 NH3 + Hydroxymethylbilane  (cytosol)
   Genes: WS_RS07455

4. Hydroxymethylbilane hydro-lyase(cyclizing), EC 4.2.1.75
   Hydroxymethylbilane ⇌ H2O + UroporphyrinogenIII  (cytosol)
   Genes: WS_RS07560

5. Uroporphyrinogen-III carboxy-lyase, EC 4.1.1.37
   4 H+ + UroporphyrinogenIII ⇌ 4 CO2 + CoproporphyrinogenIII  (cytosol)
   Genes: WS_RS01835

6. coproporphyrinogen-III:S-adenosyl-L-methionine oxidoreductase(decarboxylating), EC 1.3.98.3, 1.3.99.22
   2 S-Adenosyl-L-methionine + CoproporphyrinogenIII ⇌ 2 CO2 + 2 L-Methionine + ProtoporphyrinogenIX + 2 5'-Deoxyadenosine  (cytosol)
   Genes: WS_RS08240

7. Coproporphyrinogen:oxygen oxidoreductase(decarboxylating), EC 1.3.3.3
   O2 + 2 H+ + CoproporphyrinogenIII ⇌ 2 H2O + 2 CO2 + ProtoporphyrinogenIX  (cytosol)
   Genes: WS_RS08115

8. (S)-4-Amino-5-oxopentanoate 4,5-aminomutase, EC 5.4.3.8
   5-Aminolevulinate ⇌ L-Glutamate1-semialdehyde  (cytosol)
   Genes: WS_RS08860

9. L-glutamate-semialdehyde: NADP+ oxidoreductase(L-glutamyl-tRNA(Glu)-forming), EC 1.2.1.70
   NADPH + H+ + L-Glutamyl-tRNA-Glu ⇌ NADP + L-Glutamate1-semialdehyde + tRNA-Glu  (cytosol)
   Genes: WS_RS07470

10. L-Glutamate:tRNA(Glu) ligase (AMP-forming), EC 6.1.1.17, 6.1.1.24
   ATP + L-Glutamate + tRNA-Glu → PPi + AMP + H+ + L-Glutamyl-tRNA-Glu  (cytosol)
   Genes: WS_RS10440

11. Fe(II):oxygen oxidoreductase, EC 1.16.3.1
   O2 + 4 H+ + 4 Fe2+ ⇌ 2 H2O + 4 fe3  (cytosol)
   Genes: WS_RS07505

12. protoheme ferro-lyase (protoporphyrin-forming), EC 4.99.1.1
   Protoporphyrin + Fe2+ ⇌ Heme + 2 H+  (cytosol)
   Genes: WS_RS10170

13. S-Adenosyl-L-methionine:uroporphyrin-III C-methyltransferase, EC 1.3.1.76
   NAD + Precorrin 2 → NADH + 2 H+ + Sirohydrochlorin  (cytosol)

14. S-Adenosyl-L-methionine:uroporphyrin-III C-methyltransferase, EC 4.99.1.4
   Sirohydrochlorin + Fe2+ → 2 H+ + Siroheme  (cytosol)

15. ATP:cobinamide Cobeta-adenosyltransferase, EC 2.5.1.17
   ATP + H+ + Cobinamide → Triphosphate + Adenosyl cobinamide  (cytosol)

16. Adenosyl cobinamide kinase, EC 2.7.1.156
   ATP + Adenosyl cobinamide → ADP + H+ + Adenosyl cobinamide phosphate  (cytosol)

17. Adenosyl cobinamide phosphate guanyltransferase, EC 2.7.7.62
   GTP + Adenosyl cobinamide phosphate → PPi + H+ + Adenosylcobinamide-GDP  (cytosol)

18. Adenosylcobalamin 5'-phosphate synthase, EC 2.7.8.26
   alpha-Ribazole + Adenosylcobinamide-GDP → H+ + GMP + Calomide  (cytosol)

19. Nicotinate-nucleotide:dimethylbenzimidazole phospho-D-ribosyltransferase, EC 2.4.2.21
   Nicotinate ribonucleotide + Dimethylbenzimidazole → H+ + Niacin + alpha-Ribazole 5'-phosphate  (cytosol)

20. alpha-ribazole 5-phosphate phosphatase, EC 3.1.3.73
   H2O + alpha-Ribazole 5'-phosphate → Phosphate + alpha-Ribazole  (cytosol)

Genes: WS_RS01835, WS_RS07455, WS_RS07560, WS_RS10440, WS_RS08560, WS_RS08860, WS_RS08240, WS_RS08115, WS_RS07505, WS_RS07470, WS_RS10170

Subsystem: Porphyrin and chlorophyll metabolism